Cardiolipin Biosynthesis CL(15:0/18:2(9Z,11Z)/21:0/24:0) (SMP0221951)

Organism: Homo sapiens
Category: Metabolite Pathway / Metabolic

Summary
Cardiolipin (CL) is an important component of the inner mitochondrial membrane where it constitutes about 20% of the total lipid composition. It is essential for the optimal function of numerous enzymes that are involved in mitochondrial energy metabolism (Wikipedia). Cardiolipin biosynthesis occurs mainly in the mitochondria, but there also exists an alternative synthesis route for CDP-diacylglycerol that takes place in the endoplasmic reticulum. This second route may supplement this pathway. All membrane-localized enzymes are coloured dark green in the image. First, dihydroxyacetone phosphate (or glycerone phosphate) from glycolysis is used by the cytosolic enzyme glycerol-3-phosphate dehydrogenase [NAD(+)] to synthesize sn-glycerol 3-phosphate. Second, the mitochondrial outer membrane enzyme glycerol-3-phosphate acyltransferase esterifies an acyl-group to the sn-1 position of sn-glycerol 3-phosphate to form 1-acyl-sn-glycerol 3-phosphate (lysophosphatidic acid or LPA). Third, the enzyme 1-acyl-sn-glycerol-3-phosphate acyltransferase converts LPA into phosphatidic acid (PA or 1,2-diacyl-sn-glycerol 3-phosphate) by esterifying an acyl-group to the sn-2 position of the glycerol backbone. PA is then transferred to the inner mitochondrial membrane to continue cardiolipin synthesis. Fourth, magnesium-dependent phosphatidate cytidylyltransferase catalyzes the conversion of PA into CDP-diacylglycerol. Fifth, CDP-diacylglycerol--glycerol-3-phosphate 3-phosphatidyltransferase synthesizes phosphatidylglycerophosphate (PGP). Sixth, phosphatidylglycerophosphatase and protein-tyrosine phosphatase dephosphorylates PGP to form phosphatidylglycerol (PG). Last, cardiolipin synthase catalyzes the synthesis of cardiolipin by transferring a phosphatidyl group from a second CDP-diacylglycerol to PG. It requires a divalent metal cation cofactor.

Proteins
Glycerol-3-phosphate dehydrogenase [NAD(+)], cytoplasmic (GPD1, P21695); 1-Acyl-sn-glycerol-3-phosphate acyltransferase epsilon (AGPAT5, Q9NUQ2); Phosphatidate cytidylyltransferase 2 (CDS2, O95674); CDP-diacylglycerol--glycerol-3-phosphate 3-phosphatidyltransferase, mitochondrial (PGS1, Q32NB8); Phosphatidylglycerophosphatase and protein-tyrosine phosphatase 1 (PTPMT1, Q8WUK0); Cardiolipin synthase (CRLS1, Q9UJA2); Glycerol-3-phosphate acyltransferase

Genes in the diagram
GPAM

Metabolites
CDP-DG(15:0/15:0); Coenzyme A; Cytidine monophosphate; Cytidine triphosphate; Dihydroxyacetone phosphate; Glycerol 3-phosphate; Hydrogen Ion; LysoPA(15:0/0:0); NAD; NADH; Oleoyl-CoA; PA(15:0/15:0); PG(16:0/16:0); PGP(15:0/15:0); Phosphate; Pyrophosphate; Tetradecanoyl-CoA ; Water

Reactions among these elements
1. Dihydroxyacetone phosphate + NADH => Glycerol 3-phosphate + NAD; catalyst: Glycerol-3-phosphate dehydrogenase [NAD(+)], cytoplasmic (GPD1)
2. CDP-DG(15:0/15:0) + Glycerol 3-phosphate => PGP(15:0/15:0) + Cytidine monophosphate; catalyst: CDP-diacylglycerol--glycerol-3-phosphate 3-phosphatidyltransferase, mitochondrial

References
PMID 16678169, PMID 21173190, PMID 22409430, PMID 16460752, PMID 24549054, PMID 7772607, PMID 14702039, PMID 17974005